A KEGG organism pathway
Organism: Pseudomonas sp. J380
Genes are placed on KEGG's reference pathway by orthology. The organism may not use every step.
Only part of this genome's gene assignments is listed here.

Reaction sequence 1
(1) Dimethylallyl diphosphate + Isopentenyl diphosphate => Geranyl diphosphate. Dimethylallyl diphosphate + Isopentenyl diphosphate <=> Diphosphate + Geranyl diphosphate (R01658, EC 2.5.1.1). Catalysed by geranylgeranyl diphosphate synthase, type II: ispA (FXO12_22430).
(2) Geranyl diphosphate + Isopentenyl diphosphate => trans,trans-Farnesyl diphosphate. Geranyl diphosphate + Isopentenyl diphosphate <=> Diphosphate + trans,trans-Farnesyl diphosphate (R02003, EC 2.5.1.10). Catalysed by geranylgeranyl diphosphate synthase, type II: ispA.
(3) trans,trans-Farnesyl diphosphate + Isopentenyl diphosphate => Geranylgeranyl diphosphate. trans,trans-Farnesyl diphosphate + Isopentenyl diphosphate <=> Diphosphate + Geranylgeranyl diphosphate (R02061, EC 2.5.1.29). Catalysed by geranylgeranyl diphosphate synthase, type II: ispA.

This pathway is Terpenoid backbone biosynthesis - Pseudomonas sp. J380.
KEGG pathway pssj00900
Class: Metabolism > Metabolism of terpenoids and polyketides

Terpenoids, also known as isoprenoids, are a large class of natural products consisting of isoprene (C5) units. There are two biosynthetic pathways, the mevalonate pathway and the non-mevalonate pathway or the MEP/DOXP pathway, for the terpenoid building blocks: isopentenyl diphosphate (IPP) and dimethylallyl diphosphate (DMAPP). The action of prenyltransferases then generates higher-order building blocks: geranyl diphosphate (GPP), farsenyl diphosphate (FPP), and geranylgeranyl diphosphate (GGPP), which are the precursors of monoterpenoids (C10), sesquiterpenoids (C15), and diterpenoids (C20), respectively. Condensation of these building blocks gives rise to the precursors of sterols (C30) and carotenoids (C40). The MEP/DOXP pathway is absent in higher animals and fungi, but in green plants the MEP/DOXP and mevalonate pathways co-exist in separate cellular compartments. The MEP/DOXP pathway, operating in the plastids, is responsible for the formation of essential oil monoterpenes and linalyl acetate, some sesquiterpenes, diterpenes, and carotenoids and phytol. The mevalonate pathway, operating in the cytosol, gives rise to triterpenes, sterols, and most sesquiterpenes.
